Valine, leucine, and isoleucine metabolism in Lactobacillus crispatus ST1
Subsystem of AGORA2 Lactobacillus crispatus ST1, a genome-scale metabolic model of Lactobacillus crispatus ST1, version 2.01. It holds 5 reactions and 2 genes.
Reactions are grouped by the subsystem they have in other AGORA2 strains.

1. Isoleucine Transaminase, EC 2.6.1.42
   2-Oxoglutarate + L-isoleucine <=> 3-methyl-2-oxopentanoate + L-glutamate  (cytoplasm)

2. 2-oxoisovalerate dehydrogenase (acylating; 3-methyl-2-oxopentanoate), EC 1.2.1.25
   3-methyl-2-oxopentanoate + CoA + NAD+ => 2-methylbutanoyl-CoA(4-) + CO2 + NADH  (cytoplasm)

3. L-leucine:NAD+ oxidoreductase(deaminating), EC 1.4.1.9
   H2O + L-leucine + NAD+ <=> 4-methyl-2-oxopentanoate + H+ + NADH + Ammonium  (cytoplasm)

4. 2-oxoisovalerate dehydrogenase (acylating; 4-methyl-2-oxopentaoate), EC 1.2.1.25
   4-methyl-2-oxopentanoate + CoA + NAD+ <=> CO2 + Isovaleryl-CoA + NADH  (cytoplasm)

5. 2-Methylacetyl-CoA thiolase, EC 2.3.1.16
   2-methylacetoacetyl-CoA(4-) + CoA => Acetyl-CoA + Propanoyl-CoA  (cytoplasm)
   Genes: LCRIS_RS03305 or WP_013086022.1